# Fatty acid metabolism - Ralstonia pseudosolanacearum RS 476
KEGG pathway rpu01212
Organism: Ralstonia pseudosolanacearum RS 476 (Prokaryotes > Bacteria > Betaproteobacteria > Ralstonia)
Projected from a reference pathway through KEGG orthologs, so not all of it need apply to this organism.
Only part of this genome's gene assignments is listed here.
Class: Pathway map

Fatty acid biosynthesis, elongation (module M00083, complete in this genome)
1) Acetyl-[acyl-carrier protein] + Malonyl-[acyl-carrier protein] => Acetoacetyl-[acp]. Acetyl-[acyl-carrier protein] + Malonyl-[acyl-carrier protein] <=> Acetoacetyl-[acp] + CO2 + Acyl-carrier protein (R04355, EC 2.3.1.179, 2.3.1.41). Catalysed by 3-oxoacyl-[acyl-carrier-protein] synthase I: CDC45_02195, CDC45_19410, CDC45_19430; 3-oxoacyl-[acyl-carrier-protein] synthase II: fabF (CDC45_05385), CDC45_19415.
2) Acetoacetyl-[acp] => (3R)-3-Hydroxybutanoyl-[acyl-carrier protein]. (3R)-3-Hydroxybutanoyl-[acyl-carrier protein] + NADP+ <=> Acetoacetyl-[acp] + NADPH + H+ (R04533, EC 1.1.1.100). Catalysed by 3-oxoacyl-[acyl-carrier protein] reductase: CDC45_02235, CDC45_02770, fabG (CDC45_05375), CDC45_11155, fabG (CDC45_11980), CDC45_19135, CDC45_19420.
3) (3R)-3-Hydroxybutanoyl-[acyl-carrier protein] => But-2-enoyl-[acyl-carrier protein]. (3R)-3-Hydroxybutanoyl-[acyl-carrier protein] <=> But-2-enoyl-[acyl-carrier protein] + H2O (R04428, EC 4.2.1.59). Catalysed by 3-hydroxyacyl-[acyl-carrier-protein] dehydratase: fabZ (CDC45_07285).
4) But-2-enoyl-[acyl-carrier protein] => Butyryl-[acp]. Butyryl-[acp] + NAD+ <=> But-2-enoyl-[acyl-carrier protein] + NADH + H+ (R04429, EC 1.3.1.9). Catalysed by enoyl-[acyl-carrier protein] reductase I: CDC45_06020. Alternatively: Butyryl-[acp] + NADP+ <=> But-2-enoyl-[acyl-carrier protein] + NADPH + H+ (R04430, EC 1.3.1.10). Catalysed by enoyl-[acyl-carrier protein] reductase I: CDC45_06020.
5) Butyryl-[acp] + Malonyl-[acyl-carrier protein] => 3-Oxohexanoyl-[acp]. Butyryl-[acp] + Malonyl-[acyl-carrier protein] <=> 3-Oxohexanoyl-[acp] + CO2 + Acyl-carrier protein (R04952, EC 2.3.1.179, 2.3.1.41). Catalysed by 3-oxoacyl-[acyl-carrier-protein] synthase I: CDC45_02195, CDC45_19410, CDC45_19430; 3-oxoacyl-[acyl-carrier-protein] synthase II: fabF, CDC45_19415.
6) 3-Oxohexanoyl-[acp] => (3R)-3-Hydroxyhexanoyl-[acyl-carrier protein]. (3R)-3-Hydroxyhexanoyl-[acyl-carrier protein] + NADP+ <=> 3-Oxohexanoyl-[acp] + NADPH + H+ (R04953, EC 1.1.1.100). Catalysed by 3-oxoacyl-[acyl-carrier protein] reductase: CDC45_02235, CDC45_02770, fabG, CDC45_11155, CDC45_19135, CDC45_19420.
7) (3R)-3-Hydroxyhexanoyl-[acyl-carrier protein] => trans-Hex-2-enoyl-[acp]. (3R)-3-Hydroxyhexanoyl-[acyl-carrier protein] <=> trans-Hex-2-enoyl-[acp] + H2O (R04954, EC 4.2.1.59). Catalysed by 3-hydroxyacyl-[acyl-carrier-protein] dehydratase: fabZ.
8) trans-Hex-2-enoyl-[acp] => Hexanoyl-[acp]. Hexanoyl-[acp] + NAD+ <=> trans-Hex-2-enoyl-[acp] + NADH + H+ (R04955, EC 1.3.1.9). Catalysed by enoyl-[acyl-carrier protein] reductase I: CDC45_06020. Alternatively: Hexanoyl-[acp] + NADP+ <=> trans-Hex-2-enoyl-[acp] + NADPH + H+ (R04956, EC 1.3.1.10). Catalysed by enoyl-[acyl-carrier protein] reductase I: CDC45_06020.
9) Hexanoyl-[acp] + Malonyl-[acyl-carrier protein] => 3-Oxooctanoyl-[acp]. Hexanoyl-[acp] + Malonyl-[acyl-carrier protein] <=> 3-Oxooctanoyl-[acp] + CO2 + Acyl-carrier protein (R04957, EC 2.3.1.179, 2.3.1.41). Catalysed by 3-oxoacyl-[acyl-carrier-protein] synthase I: CDC45_02195, CDC45_19410, CDC45_19430; 3-oxoacyl-[acyl-carrier-protein] synthase II: fabF, CDC45_19415.
10) 3-Oxooctanoyl-[acp] => (3R)-3-Hydroxyoctanoyl-[acyl-carrier protein]. (3R)-3-Hydroxyoctanoyl-[acyl-carrier protein] + NADP+ <=> 3-Oxooctanoyl-[acp] + NADPH + H+ (R04536, EC 1.1.1.100). Catalysed by 3-oxoacyl-[acyl-carrier protein] reductase: CDC45_02235, CDC45_02770, fabG, CDC45_11155, CDC45_19135, CDC45_19420.
11) (3R)-3-Hydroxyoctanoyl-[acyl-carrier protein] => trans-Oct-2-enoyl-[acp]. (3R)-3-Hydroxyoctanoyl-[acyl-carrier protein] <=> trans-Oct-2-enoyl-[acp] + H2O (R04537, EC 4.2.1.59). Catalysed by 3-hydroxyacyl-[acyl-carrier-protein] dehydratase: fabZ.
12) trans-Oct-2-enoyl-[acp] => Octanoyl-[acp]. Octanoyl-[acp] + NAD+ <=> trans-Oct-2-enoyl-[acp] + NADH + H+ (R04958, EC 1.3.1.9). Catalysed by enoyl-[acyl-carrier protein] reductase I: CDC45_06020. Alternatively: Octanoyl-[acp] + NADP+ <=> trans-Oct-2-enoyl-[acp] + NADPH + H+ (R04959, EC 1.3.1.10). Catalysed by enoyl-[acyl-carrier protein] reductase I: CDC45_06020.
13) Octanoyl-[acp] + Malonyl-[acyl-carrier protein] => 3-Oxodecanoyl-[acp]. Octanoyl-[acp] + Malonyl-[acyl-carrier protein] <=> 3-Oxodecanoyl-[acp] + CO2 + Acyl-carrier protein (R04960, EC 2.3.1.179, 2.3.1.41). Catalysed by 3-oxoacyl-[acyl-carrier-protein] synthase I: CDC45_02195, CDC45_19410, CDC45_19430; 3-oxoacyl-[acyl-carrier-protein] synthase II: fabF, CDC45_19415.
14) 3-Oxodecanoyl-[acp] => (3R)-3-Hydroxydecanoyl-[acyl-carrier protein]. (3R)-3-Hydroxydecanoyl-[acyl-carrier protein] + NADP+ <=> 3-Oxodecanoyl-[acp] + NADPH (R04534, EC 1.1.1.100). Catalysed by 3-oxoacyl-[acyl-carrier protein] reductase: CDC45_02235, CDC45_02770, fabG, CDC45_11155, CDC45_19135, CDC45_19420.
15) (3R)-3-Hydroxydecanoyl-[acyl-carrier protein] => trans-Dec-2-enoyl-[acp]. (3R)-3-Hydroxydecanoyl-[acyl-carrier protein] <=> trans-Dec-2-enoyl-[acp] + H2O (R04535, EC 4.2.1.59). Catalysed by 3-hydroxyacyl-[acyl-carrier-protein] dehydratase: fabZ.
16) trans-Dec-2-enoyl-[acp] => Decanoyl-[acp]. Decanoyl-[acp] + NAD+ <=> trans-Dec-2-enoyl-[acp] + NADH + H+ (R04961, EC 1.3.1.9). Catalysed by enoyl-[acyl-carrier protein] reductase I: CDC45_06020. Alternatively: Decanoyl-[acp] + NADP+ <=> trans-Dec-2-enoyl-[acp] + NADPH + H+ (R04962, EC 1.3.1.10). Catalysed by enoyl-[acyl-carrier protein] reductase I: CDC45_06020.
17) Decanoyl-[acp] + Malonyl-[acyl-carrier protein] => 3-Oxododecanoyl-[acp]. Decanoyl-[acp] + Malonyl-[acyl-carrier protein] <=> 3-Oxododecanoyl-[acp] + CO2 + Acyl-carrier protein (R04963, EC 2.3.1.179, 2.3.1.41). Catalysed by 3-oxoacyl-[acyl-carrier-protein] synthase I: CDC45_02195, CDC45_19410, CDC45_19430; 3-oxoacyl-[acyl-carrier-protein] synthase II: fabF, CDC45_19415.
18) 3-Oxododecanoyl-[acp] => (3R)-3-Hydroxydodecanoyl-[acyl-carrier protein]. (3R)-3-Hydroxydodecanoyl-[acyl-carrier protein] + NADP+ <=> 3-Oxododecanoyl-[acp] + NADPH + H+ (R04964, EC 1.1.1.100). Catalysed by 3-oxoacyl-[acyl-carrier protein] reductase: CDC45_02235, CDC45_02770, fabG, CDC45_11155, CDC45_19135, CDC45_19420.
19) (3R)-3-Hydroxydodecanoyl-[acyl-carrier protein] => trans-Dodec-2-enoyl-[acp]. (3R)-3-Hydroxydodecanoyl-[acyl-carrier protein] <=> trans-Dodec-2-enoyl-[acp] + H2O (R04965, EC 4.2.1.59). Catalysed by 3-hydroxyacyl-[acyl-carrier-protein] dehydratase: fabZ.
20) trans-Dodec-2-enoyl-[acp] => Dodecanoyl-[acyl-carrier protein]. Dodecanoyl-[acyl-carrier protein] + NAD+ <=> trans-Dodec-2-enoyl-[acp] + NADH + H+ (R04724, EC 1.3.1.9). Catalysed by enoyl-[acyl-carrier protein] reductase I: CDC45_06020. Alternatively: Dodecanoyl-[acyl-carrier protein] + NADP+ <=> trans-Dodec-2-enoyl-[acp] + NADPH + H+ (R04725, EC 1.3.1.10). Catalysed by enoyl-[acyl-carrier protein] reductase I: CDC45_06020.
21) Dodecanoyl-[acyl-carrier protein] + Malonyl-[acyl-carrier protein] => 3-Oxotetradecanoyl-[acp]. Dodecanoyl-[acyl-carrier protein] + Malonyl-[acyl-carrier protein] <=> 3-Oxotetradecanoyl-[acp] + CO2 + Acyl-carrier protein (R04726, EC 2.3.1.179, 2.3.1.41). Catalysed by 3-oxoacyl-[acyl-carrier-protein] synthase I: CDC45_02195, CDC45_19410, CDC45_19430; 3-oxoacyl-[acyl-carrier-protein] synthase II: fabF, CDC45_19415.
22) 3-Oxotetradecanoyl-[acp] => (3R)-3-Hydroxytetradecanoyl-[acyl-carrier protein]. (3R)-3-Hydroxytetradecanoyl-[acyl-carrier protein] + NADP+ <=> 3-Oxotetradecanoyl-[acp] + NADPH + H+ (R04566, EC 1.1.1.100). Catalysed by 3-oxoacyl-[acyl-carrier protein] reductase: CDC45_02235, CDC45_02770, fabG, CDC45_11155, CDC45_19135, CDC45_19420.
23) (3R)-3-Hydroxytetradecanoyl-[acyl-carrier protein] => trans-Tetradec-2-enoyl-[acp]. (3R)-3-Hydroxytetradecanoyl-[acyl-carrier protein] <=> trans-Tetradec-2-enoyl-[acp] + H2O (R04568, EC 4.2.1.59). Catalysed by 3-hydroxyacyl-[acyl-carrier-protein] dehydratase: fabZ.
24) trans-Tetradec-2-enoyl-[acp] => Tetradecanoyl-[acp]. Tetradecanoyl-[acp] + NAD+ <=> trans-Tetradec-2-enoyl-[acp] + NADH + H+ (R04966, EC 1.3.1.9). Catalysed by enoyl-[acyl-carrier protein] reductase I: CDC45_06020. Alternatively: Tetradecanoyl-[acp] + NADP+ <=> trans-Tetradec-2-enoyl-[acp] + NADPH + H+ (R04967, EC 1.3.1.10). Catalysed by enoyl-[acyl-carrier protein] reductase I: CDC45_06020.
25) Tetradecanoyl-[acp] + Malonyl-[acyl-carrier protein] => 3-Oxohexadecanoyl-[acp]. Tetradecanoyl-[acp] + Malonyl-[acyl-carrier protein] <=> 3-Oxohexadecanoyl-[acp] + CO2 + Acyl-carrier protein (R04968, EC 2.3.1.179, 2.3.1.41). Catalysed by 3-oxoacyl-[acyl-carrier-protein] synthase I: CDC45_02195, CDC45_19410, CDC45_19430; 3-oxoacyl-[acyl-carrier-protein] synthase II: fabF, CDC45_19415.
26) 3-Oxohexadecanoyl-[acp] => (3R)-3-Hydroxypalmitoyl-[acyl-carrier protein]. (3R)-3-Hydroxypalmitoyl-[acyl-carrier protein] + NADP+ <=> 3-Oxohexadecanoyl-[acp] + NADPH + H+ (R04543, EC 1.1.1.100). Catalysed by 3-oxoacyl-[acyl-carrier protein] reductase: CDC45_02235, CDC45_02770, fabG, CDC45_11155, CDC45_19135, CDC45_19420.
27) (3R)-3-Hydroxypalmitoyl-[acyl-carrier protein] => trans-Hexadec-2-enoyl-[acp]. (3R)-3-Hydroxypalmitoyl-[acyl-carrier protein] <=> trans-Hexadec-2-enoyl-[acp] + H2O (R04544, EC 4.2.1.59). Catalysed by 3-hydroxyacyl-[acyl-carrier-protein] dehydratase: fabZ.
28) trans-Hexadec-2-enoyl-[acp] => Hexadecanoyl-[acp]. Hexadecanoyl-[acp] + NAD+ <=> trans-Hexadec-2-enoyl-[acp] + NADH + H+ (R04969, EC 1.3.1.9). Catalysed by enoyl-[acyl-carrier protein] reductase I: CDC45_06020. Alternatively: Hexadecanoyl-[acp] + NADP+ <=> trans-Hexadec-2-enoyl-[acp] + NADPH + H+ (R04970, EC 1.3.1.10). Catalysed by enoyl-[acyl-carrier protein] reductase I: CDC45_06020.

beta-Oxidation (module M00087, complete in this genome)
1) Palmitoyl-CoA => trans-Hexadec-2-enoyl-CoA. Palmitoyl-CoA + FAD <=> trans-Hexadec-2-enoyl-CoA + FADH2 (R01279, EC 1.3.8.7, 1.3.99.-). Catalysed by acyl-CoA dehydrogenase: CDC45_10330, CDC45_17765; acyl-CoA dehydrogenase: CDC45_02775.
2) trans-Hexadec-2-enoyl-CoA <=> (S)-3-Hydroxyhexadecanoyl-CoA. (S)-3-Hydroxyhexadecanoyl-CoA <=> trans-Hexadec-2-enoyl-CoA + H2O (R04738, EC 4.2.1.17). Catalysed by enoyl-CoA hydratase: CDC45_14640.
3) (S)-3-Hydroxyhexadecanoyl-CoA <=> 3-Oxopalmitoyl-CoA. (S)-3-Hydroxyhexadecanoyl-CoA + NAD+ <=> 3-Oxopalmitoyl-CoA + NADH + H+ (R04737, EC 1.1.1.35). Catalysed by 3-hydroxyacyl-CoA dehydrogenase: CDC45_02430, CDC45_09065.
4) 3-Oxopalmitoyl-CoA <=> Tetradecanoyl-CoA + Acetyl-CoA. Tetradecanoyl-CoA + Acetyl-CoA <=> CoA + 3-Oxopalmitoyl-CoA (R03991, EC 2.3.1.16). Catalysed by acetyl-CoA acyltransferase: CDC45_09075, CDC45_02435.
5) Tetradecanoyl-CoA => trans-Tetradec-2-enoyl-CoA. Tetradecanoyl-CoA + FAD <=> trans-Tetradec-2-enoyl-CoA + FADH2 (R03990, EC 1.3.8.7, 1.3.99.-). Catalysed by acyl-CoA dehydrogenase: CDC45_10330, CDC45_17765; acyl-CoA dehydrogenase: CDC45_02775.
6) trans-Tetradec-2-enoyl-CoA <=> (S)-3-Hydroxytetradecanoyl-CoA. (S)-3-Hydroxytetradecanoyl-CoA <=> trans-Tetradec-2-enoyl-CoA + H2O (R04740, EC 4.2.1.17). Catalysed by enoyl-CoA hydratase: CDC45_14640.
7) (S)-3-Hydroxytetradecanoyl-CoA <=> 3-Oxotetradecanoyl-CoA. (S)-3-Hydroxytetradecanoyl-CoA + NAD+ <=> 3-Oxotetradecanoyl-CoA + NADH (R04739, EC 1.1.1.35). Catalysed by 3-hydroxyacyl-CoA dehydrogenase: CDC45_02430, CDC45_09065.
8) 3-Oxotetradecanoyl-CoA <=> Lauroyl-CoA + Acetyl-CoA. Lauroyl-CoA + Acetyl-CoA <=> CoA + 3-Oxotetradecanoyl-CoA (R03858, EC 2.3.1.16). Catalysed by acetyl-CoA acyltransferase: CDC45_09075, CDC45_02435.
9) Lauroyl-CoA => 2-trans-Dodecenoyl-CoA. Lauroyl-CoA + FAD <=> 2-trans-Dodecenoyl-CoA + FADH2 (R03857, EC 1.3.8.7, 1.3.99.-). Catalysed by acyl-CoA dehydrogenase: CDC45_10330, CDC45_17765; acyl-CoA dehydrogenase: CDC45_02775.
10) 2-trans-Dodecenoyl-CoA <=> (S)-3-Hydroxydodecanoyl-CoA. (S)-3-Hydroxydodecanoyl-CoA <=> 2-trans-Dodecenoyl-CoA + H2O (R04170, EC 4.2.1.17). Catalysed by enoyl-CoA hydratase: CDC45_14640.
11) (S)-3-Hydroxydodecanoyl-CoA <=> 3-Oxododecanoyl-CoA. (S)-3-Hydroxydodecanoyl-CoA + NAD+ <=> 3-Oxododecanoyl-CoA + NADH + H+ (R04741, EC 1.1.1.35). Catalysed by 3-hydroxyacyl-CoA dehydrogenase: CDC45_02430, CDC45_09065.
12) 3-Oxododecanoyl-CoA <=> Decanoyl-CoA + Acetyl-CoA. Decanoyl-CoA + Acetyl-CoA <=> CoA + 3-Oxododecanoyl-CoA (R04742, EC 2.3.1.16). Catalysed by acetyl-CoA acyltransferase: CDC45_09075, CDC45_02435.
13) Decanoyl-CoA => trans-Dec-2-enoyl-CoA. Decanoyl-CoA + FAD <=> trans-Dec-2-enoyl-CoA + FADH2 (R04754, EC 1.3.8.7, 1.3.99.-). Catalysed by acyl-CoA dehydrogenase: CDC45_10330, CDC45_17765; acyl-CoA dehydrogenase: CDC45_02775.
14) trans-Dec-2-enoyl-CoA <=> (S)-Hydroxydecanoyl-CoA. (S)-Hydroxydecanoyl-CoA <=> trans-Dec-2-enoyl-CoA + H2O (R04744, EC 4.2.1.17). Catalysed by enoyl-CoA hydratase: CDC45_14640.
15) (S)-Hydroxydecanoyl-CoA <=> 3-Oxodecanoyl-CoA. (S)-Hydroxydecanoyl-CoA + NAD+ <=> 3-Oxodecanoyl-CoA + NADH + H+ (R04743, EC 1.1.1.35). Catalysed by 3-hydroxyacyl-CoA dehydrogenase: CDC45_02430, CDC45_09065.
16) 3-Oxodecanoyl-CoA <=> Octanoyl-CoA + Acetyl-CoA. Octanoyl-CoA + Acetyl-CoA <=> CoA + 3-Oxodecanoyl-CoA (R03778, EC 2.3.1.16). Catalysed by acetyl-CoA acyltransferase: CDC45_09075, CDC45_02435.
17) Octanoyl-CoA => trans-Oct-2-enoyl-CoA. Octanoyl-CoA + FAD <=> trans-Oct-2-enoyl-CoA + FADH2 (R03777, EC 1.3.8.7, 1.3.99.-). Catalysed by acyl-CoA dehydrogenase: CDC45_10330, CDC45_17765; acyl-CoA dehydrogenase: CDC45_02775.
18) trans-Oct-2-enoyl-CoA <=> (S)-3-Hydroxyoctanoyl-CoA. (S)-3-Hydroxyoctanoyl-CoA <=> trans-Oct-2-enoyl-CoA + H2O (R04746, EC 4.2.1.17). Catalysed by enoyl-CoA hydratase: CDC45_14640.
19) (S)-3-Hydroxyoctanoyl-CoA <=> 3-Oxooctanoyl-CoA. (S)-3-Hydroxyoctanoyl-CoA + NAD+ <=> 3-Oxooctanoyl-CoA + NADH + H+ (R04745, EC 1.1.1.35). Catalysed by 3-hydroxyacyl-CoA dehydrogenase: CDC45_02430, CDC45_09065.
20) 3-Oxooctanoyl-CoA <=> Hexanoyl-CoA + Acetyl-CoA. Hexanoyl-CoA + Acetyl-CoA <=> CoA + 3-Oxooctanoyl-CoA (R04747, EC 2.3.1.16). Catalysed by acetyl-CoA acyltransferase: CDC45_09075, CDC45_02435.
21) Hexanoyl-CoA => trans-Hex-2-enoyl-CoA. Hexanoyl-CoA + FAD <=> trans-Hex-2-enoyl-CoA + FADH2 (R04751, EC 1.3.8.1, 1.3.8.7, 1.3.99.-). Catalysed by butyryl-CoA dehydrogenase: CDC45_01410; acyl-CoA dehydrogenase: CDC45_10330, CDC45_17765; acyl-CoA dehydrogenase: CDC45_02775.
22) trans-Hex-2-enoyl-CoA <=> (S)-Hydroxyhexanoyl-CoA. (S)-Hydroxyhexanoyl-CoA <=> trans-Hex-2-enoyl-CoA + H2O (R04749, EC 4.2.1.17). Catalysed by enoyl-CoA hydratase: CDC45_14640.
23) (S)-Hydroxyhexanoyl-CoA <=> 3-Oxohexanoyl-CoA. (S)-Hydroxyhexanoyl-CoA + NAD+ <=> 3-Oxohexanoyl-CoA + NADH + H+ (R04748, EC 1.1.1.35). Catalysed by 3-hydroxyacyl-CoA dehydrogenase: CDC45_02430, CDC45_09065.
24) 3-Oxohexanoyl-CoA <=> Butanoyl-CoA + Acetyl-CoA. Acetyl-CoA + Butanoyl-CoA <=> CoA + 3-Oxohexanoyl-CoA (R01177, EC 2.3.1.16, 2.3.1.9). Catalysed by acetyl-CoA C-acetyltransferase: CDC45_01420, CDC45_08410, CDC45_08435, CDC45_09075; acetyl-CoA acyltransferase: CDC45_09075, CDC45_02435.
25) Butanoyl-CoA <=> Crotonoyl-CoA. Butanoyl-CoA + FAD <=> FADH2 + Crotonoyl-CoA (R01175, EC 1.3.8.1, 1.3.8.7, 1.3.99.-). Catalysed by butyryl-CoA dehydrogenase: CDC45_01410; acyl-CoA dehydrogenase: CDC45_10330, CDC45_17765; acyl-CoA dehydrogenase: CDC45_02775.
26) Crotonoyl-CoA <=> (S)-3-Hydroxybutanoyl-CoA. (S)-3-Hydroxybutanoyl-CoA <=> Crotonoyl-CoA + H2O (R03026, EC 4.2.1.17). Catalysed by enoyl-CoA hydratase: CDC45_14640.
27) (S)-3-Hydroxybutanoyl-CoA <=> Acetoacetyl-CoA. (S)-3-Hydroxybutanoyl-CoA + NAD+ <=> Acetoacetyl-CoA + NADH + H+ (R01975, EC 1.1.1.35). Catalysed by 3-hydroxyacyl-CoA dehydrogenase: CDC45_02430, CDC45_09065.
28) Acetoacetyl-CoA <=> Acetyl-CoA. 2 Acetyl-CoA <=> CoA + Acetoacetyl-CoA (R00238, EC 2.3.1.16, 2.3.1.9). Catalysed by acetyl-CoA C-acetyltransferase: CDC45_01420, CDC45_08410, CDC45_08435, CDC45_09075; acetyl-CoA acyltransferase: CDC45_09075, CDC45_02435.

Fatty acid biosynthesis, initiation (module M00082, complete in this genome)
1) Acetyl-CoA => Malonyl-CoA. ATP + Acetyl-CoA + HCO3- <=> ADP + Orthophosphate + Malonyl-CoA (R00742, EC 6.4.1.2). Catalysed by acetyl-CoA carboxylase, biotin carboxylase subunit: accC (CDC45_14185), accC (CDC45_22320); acetyl-CoA carboxylase carboxyl transferase subunit alpha: CDC45_06000; acetyl-CoA carboxylase carboxyl transferase subunit beta: CDC45_10130; acetyl-CoA carboxylase biotin carboxyl carrier protein: accB (CDC45_14180), CDC45_22305, CDC45_22325.
2) Malonyl-CoA => Malonyl-[acyl-carrier protein]. Malonyl-CoA + Acyl-carrier protein <=> CoA + Malonyl-[acyl-carrier protein] (R01626, EC 2.3.1.39). Catalysed by [acyl-carrier-protein] S-malonyltransferase: fabD (CDC45_05370).
3) From the substrate of step 1: Acetyl-CoA => Acetyl-[acyl-carrier protein]. Reaction R01624.
4) Acetyl-[acyl-carrier protein] + Malonyl-[acyl-carrier protein] => Acetoacetyl-[acp]. Reaction R04355 (CDC45_02195, CDC45_19410, CDC45_19430, fabF, CDC45_19415), as in step 1 of module M00083.
* Alternative to steps 3-4: Acetyl-CoA + Malonyl-[acyl-carrier protein] => Acetoacetyl-[acp]. Acetyl-CoA + Malonyl-[acyl-carrier protein] <=> Acetoacetyl-[acp] + CoA + CO2 (R10707, EC 2.3.1.180). Catalysed by 3-oxoacyl-[acyl-carrier-protein] synthase III: CDC45_05365.

Further reactions
* Hexadecanoic acid => Palmitoyl-CoA. ATP + Hexadecanoic acid + CoA <=> AMP + Palmitoyl-CoA + Diphosphate (R01280, EC 6.2.1.3). Catalysed by long-chain-fatty-acid---CoA ligase: CDC45_00330, CDC45_14545.
* Hexadecanoyl-[acp] => 3-Oxostearoyl-[acp]. Hexadecanoyl-[acp] + Malonyl-[acyl-carrier protein] <=> 3-Oxostearoyl-[acp] + Acyl-carrier protein + CO2 (R07762, EC 2.3.1.179, 2.3.1.41). Catalysed by 3-oxoacyl-[acyl-carrier-protein] synthase I: CDC45_02195, CDC45_19410, CDC45_19430; 3-oxoacyl-[acyl-carrier-protein] synthase II: fabF, CDC45_19415.
* 3-Oxostearoyl-[acp] => (3R)-3-Hydroxyoctadecanoyl-[acyl-carrier protein]. 3-Oxostearoyl-[acp] + NADPH + H+ <=> (3R)-3-Hydroxyoctadecanoyl-[acyl-carrier protein] + NADP+ (R07763, EC 1.1.1.100). Catalysed by 3-oxoacyl-[acyl-carrier protein] reductase: CDC45_02235, CDC45_02770, fabG, CDC45_11155, CDC45_19135, CDC45_19420.
* (3R)-3-Hydroxyoctadecanoyl-[acyl-carrier protein] => (2E)-Octadecenoyl-[acp]. (3R)-3-Hydroxyoctadecanoyl-[acyl-carrier protein] <=> (2E)-Octadecenoyl-[acp] + H2O (R07764, EC 2.3.1.-, 4.2.1.-). Catalysed by 3-hydroxyacyl-[acyl-carrier-protein] dehydratase: fabZ.
* (2E)-Octadecenoyl-[acp] => Octadecanoyl-[acyl-carrier protein]. (2E)-Octadecenoyl-[acp] + NADH + H+ <=> Octadecanoyl-[acyl-carrier protein] + NAD+ (R07765, EC 1.3.1.9). Catalysed by enoyl-[acyl-carrier protein] reductase I: CDC45_06020.
* Links Stearoyl-CoA and Oleoyl-CoA. Stearoyl-CoA + 2 Ferrocytochrome b5 + Oxygen + 2 H+ <=> Oleoyl-CoA + 2 Ferricytochrome b5 + 2 H2O (R02222, EC 1.14.19.1). Catalysed by stearoyl-CoA desaturase (Delta-9 desaturase): CDC45_12475, CDC45_21570.

Modules complete in this genome
* beta-Oxidation, acyl-CoA synthesis (M00086)
* Fatty acid biosynthesis, initiation (M00082)
* Fatty acid biosynthesis, elongation (M00083)
* beta-Oxidation (M00087)

Related pathways
* Citrate cycle (TCA cycle)
